Bacterial secretion system - Candidatus Filomicrobium marinum W
KEGG pathway fil03070
Organism: Candidatus Filomicrobium marinum W (Prokaryotes > Bacteria > Alphaproteobacteria > Filomicrobium)
Projected from a reference pathway through KEGG orthologs, so not all of it need apply to this organism.
Class: Environmental Information Processing > Membrane transport

Gram-negative bacteria secrete a wide range of proteins whose functions include biogenesis of organelles, such as pilli and flagella, nutrient acquisition, virulence, and efflux of drugs and other toxins. Six distinct secretion systems have been shown to mediate protein export through the inner and outer membranes of Gram-negative bacteria. These pathways are highly conserved throughout the Gram-negative bacterial species. In Gram-positive bacteria, secreted proteins are commonly translocated across the single membrane by the Sec pathway or the two-arginine (Tat) pathway.

Genes:
- BN1229_v1_3331: Channel protein TolC [K12340]
- secD (BN1229_v1_3304): Protein translocase subunit SecD [K03072]
- secF (BN1229_v1_3303): Protein translocase subunit SecF [K03074]
- BN1229_v1_2951: Preprotein translocase subunit SecG [K03075]
- secY (BN1229_v1_0453): preprotein translocase membrane subunit [K03076]
- yajC (BN1229_v1_3305): Immunogenic membrane protein YajC [K03210]
- yidC (BN1229_v1_0957): Membrane protein insertase YidC [K03217]
- secA (BN1229_v1_0796): preprotein translocase subunit, ATPase [K03070; EC 7.4.2.8]
- ftsY (BN1229_v1_0880): Signal recognition particle receptor FtsY [K03110]
- secB (BN1229_v1_1069): Protein-export protein SecB [K03071]
- ffh (BN1229_v1_0870): Signal Recognition Particle (SRP) component with 4.5S RNA (ffs) [K03106; EC 3.6.5.4]
- tatA (BN1229_v1_3315): TatABCE protein translocation system subunit [K03116]
- tatB (BN1229_v1_3314): Sec-independent protein translocase protein TatB [K03117]
- tatC (BN1229_v1_3313): Sec-independent protein translocase protein TatC [K03118]
